Model Exported from COBRA Toolbox (emilpaulitz/PCM): MetaCyc:glycolysis I (from glucose 6-phosphate)
Organism: an organism or community that the file does not name
30 reactions and 18 genes.

reaction | equation | compartment | EC | gene rule | PMID
Pyr kinase | Adenosine 5-diphosphate + Phosphoenolpyruvate + H+, proton -> Adenosine 5-triphosphate + Pyruvate | chloroplast | 2.7.1.40 | ATShahdara_1G38980 and ATShahdara_3G32250 | -
ATP:pyruvate,water phosphotransferase | H2O, water + Adenosine 5-triphosphate + Pyruvate -> Adenosine 5-monophosphate + Orthophosphate + Phosphoenolpyruvate + 2 H+, proton | chloroplast | - | - | -
Pyr kinase | Adenosine 5-diphosphate + Phosphoenolpyruvate + H+, proton -> Adenosine 5-triphosphate + Pyruvate | chloroplast | 2.7.1.40 | ATShahdara_3G32250 and ATShahdara_5G51760 | -
ATP:D-fructose-6-phosphate 1-phosphotransferase | Adenosine 5-triphosphate + H+, proton + D-Fructose 6-phosphate -> Adenosine 5-diphosphate + Fructose 1,6-bisphosphate | chloroplast | 2.7.1.11 | ATShahdara_2G21640 | -
ATP:3-phospho-D-glycerate 1-phosphotransferase (reversible) | Adenosine 5-diphosphate + 3-Phospho-D-glyceroyl phosphate -> Adenosine 5-triphosphate + 3-Phosphoglycerate | chloroplast | 2.7.2.3 | ATShahdara_1G51520 | -
ATP:D-fructose-6-phosphate 1-phosphotransferase | Adenosine 5-triphosphate + H+, proton + D-Fructose 6-phosphate -> Adenosine 5-diphosphate + Fructose 1,6-bisphosphate | chloroplast | 2.7.1.11 | ATShahdara_5G60170 | -
ATP:3-phospho-D-glycerate 1-phosphotransferase (reversible) | Adenosine 5-diphosphate + 3-Phospho-D-glyceroyl phosphate -> Adenosine 5-triphosphate + 3-Phosphoglycerate | chloroplast | 2.7.2.3 | ATShahdara_3G20990 | -
ATP:3-phospho-D-glycerate 1-phosphotransferase | Adenosine 5-triphosphate + 3-Phosphoglycerate -> Adenosine 5-diphosphate + 3-Phospho-D-glyceroyl phosphate | chloroplast | 2.7.2.3 | ATShahdara_1G51520 | -
D-glyceraldehyde-3-phosphate:NAD+ oxidoreductase (phosphorylating) (reversible) | NADH + H+, proton + 3-Phospho-D-glyceroyl phosphate -> Orthophosphate + Glyceraldehyde 3-phosphate + NAD+ | chloroplast | 1.2.1.12 | ATShahdara_1G25020 | -
D-glyceraldehyde-3-phosphate aldose-ketose-isomerase | Glyceraldehyde 3-phosphate -> glycerone phosphate | chloroplast | 5.3.1.1 | ATShahdara_2G20520 | -
D-glyceraldehyde-3-phosphate aldose-ketose-isomerase (reversible) | glycerone phosphate -> Glyceraldehyde 3-phosphate | chloroplast | 5.3.1.1 | ATShahdara_2G20520 | -
D-glyceraldehyde-3-phosphate:NAD+ oxidoreductase (phosphorylating) | Orthophosphate + Glyceraldehyde 3-phosphate + NAD+ -> NADH + H+, proton + 3-Phospho-D-glyceroyl phosphate | chloroplast | 1.2.1.12 | ATShahdara_1G25020 | -
D-glyceraldehyde-3-phosphate:NAD+ oxidoreductase (phosphorylating) (reversible) | NADH + H+, proton + 3-Phospho-D-glyceroyl phosphate -> Orthophosphate + Glyceraldehyde 3-phosphate + NAD+ | chloroplast | 1.2.1.12 | ATShahdara_1G71490 | -
D-glyceraldehyde-3-phosphate:NAD+ oxidoreductase (phosphorylating) | Orthophosphate + Glyceraldehyde 3-phosphate + NAD+ -> NADH + H+, proton + 3-Phospho-D-glyceroyl phosphate | chloroplast | 1.2.1.12 | ATShahdara_1G71490 | -
D-fructose-1,6-bisphosphate D-glyceraldehyde-3-phosphate-lyase (glycerone-phosphate-forming) (reversible) | 4 H+, proton + glycerone phosphate + Glyceraldehyde 3-phosphate -> Fructose 1,6-bisphosphate | chloroplast | 4.1.2.13 | ATShahdara_2G10110 | -
D-Fructose-1,6-bisphosphate 1-phosphohydrolase | H2O, water + Fructose 1,6-bisphosphate -> Orthophosphate + 2 H+, proton + D-Fructose 6-phosphate | chloroplast | 3.1.3.11 | ATShahdara_3G49800 | -
D-fructose-1,6-bisphosphate D-glyceraldehyde-3-phosphate-lyase (glycerone-phosphate-forming) (reversible) | 4 H+, proton + glycerone phosphate + Glyceraldehyde 3-phosphate -> Fructose 1,6-bisphosphate | chloroplast | 4.1.2.13 | ATShahdara_2G20670 | -
D-fructose-1,6-bisphosphate D-glyceraldehyde-3-phosphate-lyase (glycerone-phosphate-forming) | Fructose 1,6-bisphosphate -> 4 H+, proton + glycerone phosphate + Glyceraldehyde 3-phosphate | chloroplast | 4.1.2.13 | ATShahdara_2G10110 | -
D-fructose-1,6-bisphosphate D-glyceraldehyde-3-phosphate-lyase (glycerone-phosphate-forming) (reversible) | 4 H+, proton + glycerone phosphate + Glyceraldehyde 3-phosphate -> Fructose 1,6-bisphosphate | chloroplast | 4.1.2.13 | ATShahdara_4G45900 | -
D-fructose-1,6-bisphosphate D-glyceraldehyde-3-phosphate-lyase (glycerone-phosphate-forming) | Fructose 1,6-bisphosphate -> 4 H+, proton + glycerone phosphate + Glyceraldehyde 3-phosphate | chloroplast | 4.1.2.13 | ATShahdara_2G20670 | -
D-fructose-1,6-bisphosphate D-glyceraldehyde-3-phosphate-lyase (glycerone-phosphate-forming) | Fructose 1,6-bisphosphate -> 4 H+, proton + glycerone phosphate + Glyceraldehyde 3-phosphate | chloroplast | 4.1.2.13 | ATShahdara_4G45900 | -
alpha-D-Glucose 6-phosphate ketol-isomerase (reversible) | D-Fructose 6-phosphate -> alpha-D-Glucose 6-phosphate | chloroplast | 5.3.1.9 | ATShahdara_4G31530 | -
alpha-D-Glucose 6-phosphate ketol-isomerase | alpha-D-Glucose 6-phosphate -> D-Fructose 6-phosphate | chloroplast | 5.3.1.9 | ATShahdara_4G31530 | -
ATP:3-phospho-D-glycerate 1-phosphotransferase | Adenosine 5-triphosphate + 3-Phosphoglycerate -> Adenosine 5-diphosphate + 3-Phospho-D-glyceroyl phosphate | chloroplast | 2.7.2.3 | ATShahdara_3G20990 | -
D-phosphoglycerate 2,3-phosphomutase (reversible) | 3-Phosphoglycerate -> 2-Phosphoglycerate | chloroplast | 5.4.2.11 | ATShahdara_1G30550 | -
2-phospho-D-glycerate hydro-lyase (phosphoenolpyruvate-forming) | 2-Phosphoglycerate -> H2O, water + Phosphoenolpyruvate | chloroplast | 4.2.1.11 | ATShahdara_1G66280 | -
2-phospho-D-glycerate hydro-lyase (phosphoenolpyruvate-forming) (reversible) | H2O, water + Phosphoenolpyruvate -> 2-Phosphoglycerate | chloroplast | 4.2.1.11 | ATShahdara_1G66280 | -
D-phosphoglycerate 2,3-phosphomutase | 2-Phosphoglycerate -> 3-Phosphoglycerate | chloroplast | 5.4.2.11 | ATShahdara_1G30550 | -
D-phosphoglycerate 2,3-phosphomutase (reversible) | 3-Phosphoglycerate -> 2-Phosphoglycerate | chloroplast | 5.4.2.11 | ATShahdara_1G70050 | -
D-phosphoglycerate 2,3-phosphomutase | 2-Phosphoglycerate -> 3-Phosphoglycerate | chloroplast | 5.4.2.11 | ATShahdara_1G70050 | -

Genes: ATShahdara_1G38980, ATShahdara_3G32250, ATShahdara_5G51760, ATShahdara_1G66280, ATShahdara_2G21640, ATShahdara_5G60170, ATShahdara_3G49800, ATShahdara_2G20520, ATShahdara_1G25020, ATShahdara_1G71490, ATShahdara_2G10110, ATShahdara_2G20670, ATShahdara_4G45900, ATShahdara_1G51520, ATShahdara_3G20990, ATShahdara_1G30550, ATShahdara_1G70050, ATShahdara_4G31530